One subsystem of blankName (saracardoso/Metabolic_Models), a genome-scale metabolic model of Homo sapiens: 39 reactions and 38 genes.

1. MAR02368, EC 1.14.19.3
   H+ + linoleoyl-CoA + NADPH + O2 → gamma-linolenoyl-CoA + 2 H2O + NADP+  (cytosol)
   Genes: FADS2 or FADS1 or FADS3 Closed in the default model.

2. MAR02371, EC 2.3.1.199
   gamma-linolenoyl-CoA + H+ + malonyl-CoA → 3-oxo-dihomo-gamma-linolenoyl-CoA + CO2 + CoA  (cytosol)
   Genes: ELOVL5 or ELOVL1 or ELOVL4 or ELOVL3 or ELOVL7 or ELOVL6 or ELOVL2
   Evidence: PMID 10970790, 10970790

3. MAR02374
   3-oxo-dihomo-gamma-linolenoyl-CoA + H+ + NADPH → 3(S)-hydroxy-dihomo-gamma-linolenoyl-CoA + NADP+  (cytosol)

4. MAR02376
   3(S)-hydroxy-dihomo-gamma-linolenoyl-CoA → H2O + trans-2-cis,cis,cis-8,11,14-eicosatetraenoyl-CoA  (cytosol)

5. MAR02378, EC 1.3.1.93
   H+ + NADPH + trans-2-cis,cis,cis-8,11,14-eicosatetraenoyl-CoA → dihomo-gamma-linolenoyl-CoA + NADP+  (cytosol)
   Genes: TECR or TECRL
   Evidence: PMID 10970790, 10970790

6. MAR02380, EC 1.14.19.-
   dihomo-gamma-linolenoyl-CoA + H+ + NADPH + O2 → arachidonyl-CoA + 2 H2O + NADP+  (cytosol)
   Genes: FADS2 or FADS1 or FADS3 Closed in the default model.

7. MAR02383, EC 2.3.1.199
   arachidonyl-CoA + H+ + malonyl-CoA → 3-oxo-docosa-7,10,13,16-all-cis-tetraenoyl-CoA + CO2 + CoA  (cytosol)
   Genes: ELOVL5 or ELOVL1 or ELOVL4 or ELOVL3 or ELOVL7 or ELOVL6 or ELOVL2
   Evidence: PMID 10970790, 10970790

8. MAR02387, EC 1.1.1.330
   3-oxo-docosa-7,10,13,16-all-cis-tetraenoyl-CoA + H+ + NADPH → 3(S)-hydroxy-docosa-7,10,13,16-all-cis-tetraenoyl-CoA + NADP+  (cytosol)
   Genes: HSD17B12
   Evidence: PMID 10970790, 10970790

9. MAR02389, EC 4.2.1.134
   3(S)-hydroxy-docosa-7,10,13,16-all-cis-tetraenoyl-CoA → (2E,7Z,10Z,13Z,16Z)-docosapentaenoyl-CoA + H2O  (cytosol)
   Genes: HACD3 or HIGD2A or HACD1 or HACD4 or HACD2
   Evidence: PMID 10970790, 10970790

10. MAR02391
   (2E,7Z,10Z,13Z,16Z)-docosapentaenoyl-CoA + H+ + NADPH → (7Z,10Z,13Z,16Z)-docosatetraenoyl-CoA + NADP+  (cytosol)

11. MAR02393
   (7Z,10Z,13Z,16Z)-docosatetraenoyl-CoA + H+ + NADPH + O2 → (4Z,7Z,10Z,13Z,16Z)-docosapentaenoyl-CoA + 2 H2O + NADP+  (cytosol) Closed in the default model.

12. MAR02395, EC 2.3.1.199
   (7Z,10Z,13Z,16Z)-docosatetraenoyl-CoA + H+ + malonyl-CoA → 3-oxo-tetracosa-9,12,15,18-all-cis-tetraenoyl-CoA + CO2 + CoA  (cytosol)
   Genes: ELOVL5 or ELOVL1 or ELOVL4 or ELOVL3 or ELOVL7 or ELOVL6 or ELOVL2

13. MAR02397, EC 1.1.1.330
   3-oxo-tetracosa-9,12,15,18-all-cis-tetraenoyl-CoA + H+ + NADPH → 3(S)-hydroxy-tetracosa-12,15,18,21-all-cis-tetraenoyl-CoA + NADP+  (cytosol)
   Genes: HSD17B12
   Evidence: PMID 10970790, 10970790

14. MAR02399, EC 4.2.1.134
   3(S)-hydroxy-tetracosa-12,15,18,21-all-cis-tetraenoyl-CoA → 2-trans-9,12,15,18-all-cis-tetracosapentaenoyl-CoA + H2O  (cytosol)
   Genes: HACD3 or HIGD2A or HACD1 or HACD4 or HACD2
   Evidence: PMID 10970790, 10970790

15. MAR02401, EC 1.3.1.93
   2-trans-9,12,15,18-all-cis-tetracosapentaenoyl-CoA + H+ + NADPH → (9Z,12Z,15Z,18Z)-tetracosatetraenoyl-CoA + NADP+  (cytosol)
   Genes: TECR or TECRL
   Evidence: PMID 10970790, 10970790

16. MAR02403
   (9Z,12Z,15Z,18Z)-tetracosatetraenoyl-CoA + H+ + NADPH + O2 → (6Z,9Z,12Z,15Z,18Z)-tetracosapentaenoyl-CoA + 2 H2O + NADP+  (cytosol) Closed in the default model.

17. MAR02415, EC 2.3.1.199
   dihomo-gamma-linolenoyl-CoA + H+ + malonyl-CoA → 3-oxo-docosa-cis,cis,cis-10,13,16-trienoyl-CoA + CO2 + CoA  (cytosol)
   Genes: ELOVL5 or ELOVL1 or ELOVL4 or ELOVL3 or ELOVL7 or ELOVL6 or ELOVL2
   Evidence: PMID 10970790, 10970790

18. MAR02417, EC 1.1.1.330
   3-oxo-docosa-cis,cis,cis-10,13,16-trienoyl-CoA + H+ + NADPH → 3(S)-hydroxy-10,13,16-all-cis-docosatrienoyl-CoA + NADP+  (cytosol)
   Genes: HSD17B12
   Evidence: PMID 10970790, 10970790

19. MAR02419, EC 4.2.1.134
   3(S)-hydroxy-10,13,16-all-cis-docosatrienoyl-CoA → H2O + trans,cis,cis,cis-2,10,13,16-docosatetraenoyl-CoA  (cytosol)
   Genes: HACD3 or HIGD2A or HACD1 or HACD4 or HACD2
   Evidence: PMID 10970790, 10970790

20. MAR02421, EC 1.3.1.93
   H+ + NADPH + trans,cis,cis,cis-2,10,13,16-docosatetraenoyl-CoA → 10,13,16-docosatrienoyl-CoA + NADP+  (cytosol)
   Genes: TECR or TECRL
   Evidence: PMID 10970790, 10970790

21. MAR02408, EC 1.3.3.6
   (6Z,9Z,12Z,15Z,18Z)-tetracosapentaenoyl-CoA + O2 → H2O2 + trans-2-all-cis-6,9,12,15,18-tetracosahexaenoyl-CoA  (peroxisome)
   Genes: ACOX3 or ACOX1
   Evidence: PMID 11734209, 11734209

22. MAR02409, EC 4.2.1.17
   H2O + trans-2-all-cis-6,9,12,15,18-tetracosahexaenoyl-CoA → 3(S)-hydroxy-tetracosa-6,9,12,15,18-all-cis-pentaenoyl-CoA  (peroxisome)
   Genes: HADHA and EHHADH and ECI1 and ECI2
   Evidence: PMID 11734209, 11734209

23. MAR02410, EC 1.1.1.35, 1.1.1.211
   3(S)-hydroxy-tetracosa-6,9,12,15,18-all-cis-pentaenoyl-CoA + NAD+ → 3-oxo-all-cis-6,9,12,15,18-tetracosapentaenoyl-CoA + H+ + NADH  (peroxisome)
   Genes: ACAA1 and EHHADH and HSD17B4
   Evidence: PMID 11734209, 11734209

24. MAR02411, EC 2.3.1.16
   3-oxo-all-cis-6,9,12,15,18-tetracosapentaenoyl-CoA + CoA → (4Z,7Z,10Z,13Z,16Z)-docosapentaenoyl-CoA + acetyl-CoA  (peroxisome)
   Genes: ACAA1 and MYO5B
   Evidence: PMID 11734209, 11734209

25. MAR02423, EC 2.3.1.199
   H+ + linoleoyl-CoA + malonyl-CoA → 3-oxoeicosa-cis,cis-11,14-dienoyl-CoA + CO2 + CoA  (cytosol)
   Genes: ELOVL5 or ELOVL1 or ELOVL4 or ELOVL3 or ELOVL7 or ELOVL6 or ELOVL2
   Evidence: PMID 10970790, 10970790

26. MAR02426, EC 1.1.1.330
   3-oxoeicosa-cis,cis-11,14-dienoyl-CoA + H+ + NADPH → (3S)-hydroxy-eicosa-cis,cis-11,14-dienoyl-CoA + NADP+  (cytosol)
   Genes: HSD17B12
   Evidence: PMID 10970790, 10970790

27. MAR02428, EC 4.2.1.134
   (3S)-hydroxy-eicosa-cis,cis-11,14-dienoyl-CoA → H2O + trans,cis,cis-2,11,14-eicosatrienoyl-CoA  (cytosol)
   Genes: HACD3 or HIGD2A or HACD1 or HACD4 or HACD2
   Evidence: PMID 10970790, 10970790

28. MAR02430, EC 1.3.1.93
   H+ + NADPH + trans,cis,cis-2,11,14-eicosatrienoyl-CoA → (11Z,14Z)-eicosadienoyl-CoA + NADP+  (cytosol)
   Genes: TECR or TECRL
   Evidence: PMID 10970790, 10970790

29. MAR02433, EC 2.3.1.199
   (11Z,14Z)-eicosadienoyl-CoA + H+ + malonyl-CoA → 3-oxodocasa-cis,cis-13,16-dienoyl-CoA + CO2 + CoA  (cytosol)
   Genes: ELOVL5 or ELOVL1 or ELOVL4 or ELOVL3 or ELOVL7 or ELOVL6 or ELOVL2
   Evidence: PMID 10970790, 10970790

30. MAR02434, EC 1.1.1.330
   3-oxodocasa-cis,cis-13,16-dienoyl-CoA + H+ + NADPH → (3S)-hydroxy-docasa-cis,cis-13,16-dienoyl-CoA + NADP+  (cytosol)
   Genes: HSD17B12
   Evidence: PMID 10970790, 10970790

31. MAR02435, EC 4.2.1.134
   (3S)-hydroxy-docasa-cis,cis-13,16-dienoyl-CoA → H2O + trans,cis,cis-2,13,16-docasatrienoyl-CoA  (cytosol)
   Genes: HACD3 or HIGD2A or HACD1 or HACD4 or HACD2
   Evidence: PMID 10970790, 10970790

32. MAR02436, EC 1.3.1.93
   H+ + NADPH + trans,cis,cis-2,13,16-docasatrienoyl-CoA → (13Z,16Z)-docosadienoyl-CoA + NADP+  (cytosol)
   Genes: TECR or TECRL
   Evidence: PMID 10970790, 10970790

33. MAR03452, EC 1.3.8.7, 1.3.8.8, 1.3.8.9, 1.3.99.-
   FAD + gamma-linolenoyl-CoA → (2E,6Z,9Z,12Z)-octadecatetraenoyl-CoA + FADH2  (mitochondria)
   Genes: ACADVL or ACADL or ACADM or ACAD9
   Evidence: PMID 10407780, 7775433

34. MAR03453, EC 4.2.1.17
   (2E,6Z,9Z,12Z)-octadecatetraenoyl-CoA + H2O → 3(S)-hydroxy-(6Z,9Z,12Z)-octadecatrienoyl-CoA  (mitochondria)
   Genes: HADHA and EHHADH and ECHS1
   Evidence: PMID 10407780, 7775433

35. MAR03454, EC 1.1.1.35, 1.1.1.211
   3(S)-hydroxy-(6Z,9Z,12Z)-octadecatrienoyl-CoA + NAD+ ⇌ 3-oxo-(6Z,9Z,12Z)-octadecatrienoyl-CoA + H+ + NADH  (mitochondria)
   Genes: HSD17B10 and HADHA and HADH
   Evidence: PMID 10407780, 7775433

36. MAR03455, EC 2.3.1.16, 1.1.1.211
   (4Z,7Z,10Z)-hexadecatrienoyl-CoA + acetyl-CoA ⇌ 3-oxo-(6Z,9Z,12Z)-octadecatrienoyl-CoA + CoA  (mitochondria)
   Genes: HADHA and HADHB and ACAA2
   Evidence: PMID 10407780, 7775433

37. MAR03456, EC 1.3.8.7, 1.3.8.8, 1.3.8.9, 1.3.99.-
   (4Z,7Z,10Z)-hexadecatrienoyl-CoA + O2 → (2E,4Z,7Z,10Z)-hexadecatetraenoyl-CoA + H2O2  (mitochondria)
   Genes: ACADVL or ACADL or ACADM or ACAD9
   Evidence: PMID 10407780, 7775433

38. MAR03457, EC 1.3.1.34
   (2E,4Z,7Z,10Z)-hexadecatetraenoyl-CoA + H+ + NADPH ⇌ (3Z,7Z,10Z)-hexadecatrienoyl-CoA + NADP+  (mitochondria)
   Genes: DECR1 or DECR2
   Evidence: PMID 10407780, 7775433

39. MAR03458, EC 5.3.3.8
   (3Z,7Z,10Z)-hexadecatrienoyl-CoA → trans,cis,cis-2,7,10-hexadecatrienoyl-CoA  (mitochondria)
   Genes: ECI1 or ECI2
   Evidence: PMID 10407780, 7775433

Genes: FADS2, FADS1, FADS3, ELOVL5, ELOVL1, ELOVL4, ELOVL3, ELOVL7, ELOVL6, ELOVL2, TECR, TECRL, HSD17B12, HACD3, HIGD2A, HACD1, HACD4, HACD2, ACOX3, ACOX1, HADHA, EHHADH, ECI1, ECI2, ACAA1, HSD17B4, MYO5B, ACADVL, ACADL, ACADM, ACAD9, ECHS1, HSD17B10, HADH, HADHB, ACAA2, DECR1, DECR2

Subsystem: Omega-6 fatty acid metabolism